KBase model GCF_001618885.1: Citric Acid Cycle
Organism: Staphylococcus condimenti
3 reactions and 5 genes.
The model file names no subsystems; reactions are grouped by the subsystem or pathway that their identifiers have in BiGG, VMH, KEGG or MetaCyc, so a group may be only a fragment of its pathway.

- Fumarate + 2-Demethylmenaquinol 8 ⇌ Succinate + 2-Demethylmenaquinone 8 in the cytosol. fumarate reductase (EC 1.3.99.1), encoded by A4G25_RS03885 or A4G25_RS03890 or (A4G25_RS03885 and A4G25_RS03880).
- Fumarate + Menaquinol 8 ⇌ Succinate + Menaquinone 8 in the cytosol. fumarate reductase (EC 1.3.99.1), encoded by A4G25_RS03885 or A4G25_RS03890 or (A4G25_RS03880 and A4G25_RS03885).
- L-Malate + Menaquinone 8 → Oxaloacetate + Menaquinol 8 in the cytosol. Malate dehydrogenase (menaquinone 8 as acceptor) (EC 1.1.99.16), encoded by A4G25_RS08835 and A4G25_RS10810.